Aminobenzoate degradation in Fusobacterium vincentii ChDC F8
Subsystem of 1307427.5 (emmamglass/PATHGENN), a genome-scale metabolic model of Fusobacterium vincentii ChDC F8. It holds 5 reactions and 8 genes.
The model file names no subsystems; reactions are grouped by the subsystem or pathway that their identifiers have in BiGG, VMH, KEGG or MetaCyc, so a group may be only a fragment of its pathway.
The model names genes by KEGG entries, such as vei:Veis_0353. These are probably homologs, not this organism's own genes.

- Benzamide + H2O → Benzoate + NH3 in the cytosol. Acylamide aminohydrolase (EC 3.5.1.4), encoded by vei:Veis_0353 or lagg:B0E33_10030.
- 3-Hydroxy-5-oxohexanoate + Acetyl-CoA ⇌ 3-Hydroxy-5-oxohexanoyl-CoA + Acetate in the cytosol. 3-hydroxy-5-oxohexanoyl-CoA:acetate CoA-transferase (EC 2.8.3.-, 2.8.3.8), encoded by fnc:HMPREF0946_01604 or fnc:HMPREF0946_01605.
- 4-Nitrophenyl phosphate + H2O ⇌ PNP + Phosphate in the cytosol. 4-Nitrophenylphosphatase (EC 3.1.3.1, 3.1.3.2, 3.1.3.41), encoded by fus:HMPREF0409_02023 or fnt:HMPREF0405_00525.
- (S)-Mandelate + FMN ⇌ Benzoylformate + FMNH2 in the cytosol. (S)-2-Hydroxy-2-Phenylacetate:Acceptor 2-Oxidoreductase (EC 1.1.99.31), encoded by bhm:D558_0941.
- Vanillin + H2O + NAD ⇌ Vanillate + NADH + 2 H+ in the cytosol. vanillin:NAD oxidoreductase (EC 1.2.1.67), encoded by pstg:E8M01_18255.